GCF_023008265.1 (pascalaldo/bigg_models_data): Glycerolipid metabolism
Organism: an organism or community that the file does not name
3 reactions and 3 genes.
The model file names no subsystems; reactions are grouped by the subsystem or pathway that their identifiers have in BiGG, VMH, KEGG or MetaCyc, so a group may be only a fragment of its pathway.

- D-Glyceraldehyde + H+ + NADPH <-> Glycerol + NADP+ in the cytosol. Alcohol dehydrogenase  glycerol  NADP (EC 1.1.1.2, 1.1.1.21, 1.1.1.372, 1.1.1.72), encoded by CLOINNGCF_023008265_13360. Rhea 23592, 23593; KEGG R01041; MetaNetX MNXR95711.
- ATP + Dihydroxyacetone -> ADP + Dihydroxyacetone phosphate + H+ in the cytosol. Dihydroxyacetone kinase (EC 2.7.1.29), encoded by CLOINNGCF_023008265_00130. Rhea 15773, 15774; KEGG R01011; MetaNetX MNXR97361.
- D-Glyceraldehyde + H2O + NAD+ -> (R)-Glycerate + 2 H+ + NADH in the cytosol. D-Glyceraldehyde dehydrogenase (EC 1.2.1.3), encoded by CLOINNGCF_023008265_12145. Rhea 30783, 30784; KEGG R01752; MetaNetX MNXR100310.